One subsystem of iBsu1103 (SophiaSantos/DesignOptimizationMicrobialCommunities), a genome-scale metabolic model of an organism or community that the file does not name: 61 reactions.
The model file names no subsystems; reactions are grouped by the subsystem or pathway that their identifiers have in BiGG, VMH, KEGG or MetaCyc, so a group may be only a fragment of its pathway.

1. (S)-Dihydroorotate:oxygen oxidoreductase, EC 1.3.3.1, 1.3.98.1
   Oxygen + (S)-Dihydroorotate_C5H5N2O4 -> Orotate_C5H3N2O4 + H2O2_H2O2  (cytosol)

2. Orotidine-5'-phosphate:pyrophosphate phosphoribosyltransferase, EC 2.4.2.10
   Orotate_C5H3N2O4 + 5-Phospho-alpha-D-ribose 1-diphosphate -> Pyrophosphate_H2O7P2 + Orotidine 5'-phosphate  (cytosol)

3. Orotidine-5'-phosphate carboxy-lyase, EC 4.1.1.23
   Orotidine 5'-phosphate + H+ -> CO2_CO2 + UMP_C9H12N2O9P  (cytosol)

4. ATP:nucleoside-phosphate phosphotransferase, EC 2.7.4.14, 2.7.4.22, 2.7.4.4
   ATP_C10H13N5O13P3 + UMP_C9H12N2O9P <-> ADP_C10H13N5O10P2 + UDP_C9H12N2O12P2  (cytosol)

5. ATP:nucleoside-diphosphate phosphatransferase, EC 2.7.4.6
   ATP_C10H13N5O13P3 + UDP_C9H12N2O12P2 <-> UTP_C9H12N2O15P3 + ADP_C10H13N5O10P2  (cytosol)

6. UTP:ammonia ligase(ADP-forming), EC 6.3.4.2
   UTP_C9H12N2O15P3 + ATP_C10H13N5O13P3 + NH3_H4N <-> 2 H+ + CTP_C9H13N3O14P3 + Orthophosphate_HO4P + ADP_C10H13N5O10P2  (cytosol)

7. ATP:nucleoside-diphosphate phosphatransferase, EC 2.7.4.6
   ATP_C10H13N5O13P3 + CDP_C9H13N3O11P2 <-> CTP_C9H13N3O14P3 + ADP_C10H13N5O10P2  (cytosol)

8. ATP:uridine 5'-phosphotransferase, EC 2.7.1.48
   ATP_C10H13N5O13P3 + Uridine <-> UMP_C9H12N2O9P + ADP_C10H13N5O10P2  (cytosol)

9. ATP:nucleoside-diphosphate phosphatransferase, EC 2.7.4.6
   dCDP_C9H13N3O10P2 + ATP_C10H13N5O13P3 <-> dCTP_C9H13N3O13P3 + ADP_C10H13N5O10P2  (cytosol)

10. ATP:nucleoside-diphosphate phosphatransferase, EC 2.7.4.6
   ATP_C10H13N5O13P3 + dUDP_C9H12N2O11P2 <-> dUTP_C9H12N2O14P3 + ADP_C10H13N5O10P2  (cytosol)

11. ATP:CMP phosphotransferase, EC 2.7.4.14, 2.7.4.25
   CMP_C9H13N3O8P + ATP_C10H13N5O13P3 <-> ADP_C10H13N5O10P2 + CDP_C9H13N3O11P2  (cytosol)

12. ATP:cytidine 5'-phosphotransferase, EC 2.7.1.-, 2.7.1.213, 2.7.1.48
   ATP_C10H13N5O13P3 + Cytidine <-> CMP_C9H13N3O8P + ADP_C10H13N5O10P2  (cytosol)

13. ATP:CMP phosphotransferase, EC 2.7.4.14, 2.7.4.25
   ATP_C10H13N5O13P3 + dCMP_C9H13N3O7P <-> dCDP_C9H13N3O10P2 + ADP_C10H13N5O10P2  (cytosol)

14. ATP:dTMP phosphotransferase, EC 2.7.4.12, 2.7.4.13, 2.7.4.9
   ATP_C10H13N5O13P3 + dTMP_C10H14N2O8P <-> dTDP_C10H14N2O11P2 + ADP_C10H13N5O10P2  (cytosol)

15. ATP:nucleoside-diphosphate phosphatransferase, EC 2.7.4.6
   dTDP_C10H14N2O11P2 + ATP_C10H13N5O13P3 <-> dTTP_C10H14N2O14P3 + ADP_C10H13N5O10P2  (cytosol)

16. ATP:dTMP phosphotransferase, EC 2.7.4.4, 2.7.4.9
   ATP_C10H13N5O13P3 + dUMP_C9H12N2O8P <-> ADP_C10H13N5O10P2 + dUDP_C9H12N2O11P2  (cytosol)

17. ATP:deoxyuridine 5'-phosphotransferase, EC 2.7.1.21
   ATP_C10H13N5O13P3 + Deoxyuridine <-> dUMP_C9H12N2O8P + ADP_C10H13N5O10P2  (cytosol)

18. ATP:thymidine 5'-phosphotransferase, EC 2.7.1.21
   Thymidine + ATP_C10H13N5O13P3 <-> ADP_C10H13N5O10P2 + dTMP_C10H14N2O8P  (cytosol)

19. 5,10-methylenetetrahydrofolate,FADH2:dUMP C-methyltransferase, EC 2.1.1.148
   FADH2_C27H33N9O15P2 + dUMP_C9H12N2O8P + 5,10-Methylenetetrahydrofolate_C20H21N7O6 <-> Tetrahydrofolate_C19H21N7O6 + FAD_C27H31N9O15P2 + dTMP_C10H14N2O8P  (cytosol)

20. Thymidylate 5'-phosphohydrolase, EC 3.1.3.35, 3.1.3.5
   H2O_H2O + dTMP_C10H14N2O8P -> Thymidine + H+ + Orthophosphate_HO4P  (cytosol)

21. Uridine:orthophosphate ribosyltransferase, EC 2.4.2.2, 2.4.2.3
   H+ + Orthophosphate_HO4P + Uridine <-> Uracil + alpha-D-Ribose 1-phosphate  (cytosol)

22. Cytidine:orthophosphate alpha-D-ribosyltransferase, EC 2.4.2.2
   Cytosine + alpha-D-Ribose 1-phosphate -> H+ + Cytidine + Orthophosphate_HO4P  (cytosol)

23. dCTP:cytidine 5'-phosphotransferase, EC 2.7.1.48
   Cytidine + dCTP_C9H13N3O13P3 <-> dCDP_C9H13N3O10P2 + CMP_C9H13N3O8P  (cytosol)

24. dUTP:cytidine 5'-phosphotransferase, EC 2.7.1.48
   dUTP_C9H12N2O14P3 + Cytidine <-> CMP_C9H13N3O8P + dUDP_C9H12N2O11P2  (cytosol)

25. ITP:cytidine 5'-phosphotransferase, EC 2.7.1.48
   Cytidine + ITP_C10H12N4O14P3 <-> CMP_C9H13N3O8P + IDP_C10H12N4O11P2  (cytosol)

26. Cytidine-5'-monophosphate phosphohydrolase, EC 3.1.3.5, 3.1.3.91
   CMP_C9H13N3O8P + H2O_H2O -> H+ + Cytidine + Orthophosphate_HO4P  (cytosol)

27. UTP:cytidine 5'-phosphotransferase, EC 2.7.1.48
   UTP_C9H12N2O15P3 + Cytidine <-> CMP_C9H13N3O8P + UDP_C9H12N2O12P2  (cytosol)

28. GTP:cytidine 5'-phosphotransferase, EC 2.7.1.-, 2.7.1.48
   Cytidine + GTP_C10H13N5O14P3 <-> CMP_C9H13N3O8P + GDP_C10H13N5O11P2  (cytosol)

29. dGTP:cytidine 5'-phosphotransferase, EC 2.7.1.48
   dGTP_C10H13N5O13P3 + Cytidine <-> CMP_C9H13N3O8P + dGDP_C10H13N5O10P2  (cytosol)

30. dTTP:cytidine 5'-phosphotransferase, EC 2.7.1.48
   Cytidine + dTTP_C10H14N2O14P3 <-> CMP_C9H13N3O8P + dTDP_C10H14N2O11P2  (cytosol)

31. dATP:cytidine 5'-phosphotransferase, EC 2.7.1.48
   dATP_C10H13N5O12P3 + Cytidine <-> CMP_C9H13N3O8P + dADP_C10H13N5O9P2  (cytosol)

32. dATP:uridine 5'-phosphotransferase, EC 2.7.1.48
   dATP_C10H13N5O12P3 + Uridine <-> dADP_C10H13N5O9P2 + UMP_C9H12N2O9P  (cytosol)

33. dGTP:uridine 5'-phosphotransferase, EC 2.7.1.48
   dGTP_C10H13N5O13P3 + Uridine <-> UMP_C9H12N2O9P + dGDP_C10H13N5O10P2  (cytosol)

34. GTP:uridine 5'-phosphotransferase, EC 2.7.1.48
   GTP_C10H13N5O14P3 + Uridine <-> GDP_C10H13N5O11P2 + UMP_C9H12N2O9P  (cytosol)

35. UTP:uridine 5'-phosphotransferase, EC 2.7.1.48
   UTP_C9H12N2O15P3 + Uridine <-> UMP_C9H12N2O9P + UDP_C9H12N2O12P2  (cytosol)

36. 2'-Deoxyuridine 5'-diphosphate:oxidized-thioredoxin, EC 1.17.4.1
   trdrd_C6H9NO2R2S2 + UDP_C9H12N2O12P2 -> H2O_H2O + trdox_C6H7NO2R2S2 + dUDP_C9H12N2O11P2  (cytosol)

37. dUTP:uridine 5'-phosphotransferase, EC 2.7.1.48
   dUTP_C9H12N2O14P3 + Uridine <-> UMP_C9H12N2O9P + dUDP_C9H12N2O11P2  (cytosol)

38. ITP:uridine 5'-phosphotransferase, EC 2.7.1.48
   Uridine + ITP_C10H12N4O14P3 <-> IDP_C10H12N4O11P2 + UMP_C9H12N2O9P  (cytosol)

39. Uridine 5'-monophosphate phosphohydrolase, EC 3.1.3.5
   H2O_H2O + UMP_C9H12N2O9P -> H+ + Orthophosphate_HO4P + Uridine  (cytosol)

40. deoxyuridine:orthophosphate 2-deoxy-D-ribosyltransferase, EC 2.4.2.1, 2.4.2.23, 2.4.2.3
   H+ + Orthophosphate_HO4P + Deoxyuridine <-> Uracil + 2-Deoxy-D-ribose 1-phosphate  (cytosol)

41. Thymidine:orthophosphate deoxyribosyltransferase, EC 2.4.2.2, 2.4.2.4
   Thymidine + H+ + Orthophosphate_HO4P <-> Thymine + 2-Deoxy-D-ribose 1-phosphate  (cytosol)

42. UMP:pyrophosphate phosphoribosyltransferase, EC 2.4.2.9
   Uracil + 5-Phospho-alpha-D-ribose 1-diphosphate -> Pyrophosphate_H2O7P2 + UMP_C9H12N2O9P  (cytosol)

43. dCTP:uridine 5'-phosphotransferase, EC 2.7.1.48
   dCTP_C9H13N3O13P3 + Uridine <-> dCDP_C9H13N3O10P2 + UMP_C9H12N2O9P  (cytosol)

44. dTTP:uridine 5'-phosphotransferase, EC 2.7.1.48
   dTTP_C10H14N2O14P3 + Uridine <-> dTDP_C10H14N2O11P2 + UMP_C9H12N2O9P  (cytosol)

45. Deoxycytidine aminohydrolase, EC 3.5.4.14, 3.5.4.5
   H2O_H2O + H+ + Deoxycytidine -> NH3_H4N + Deoxyuridine  (cytosol)

46. 2',3'-Cyclic CMP 3'-nucleotidohydrolase, EC 3.1.4.16
   2',3'-Cyclic CMP + H2O_H2O -> 3'-CMP_C9H13N3O8P  (cytosol)

47. Cytidine 3'-phosphate phosphohydrolase, EC 3.1.3.6
   H2O_H2O + 3'-CMP_C9H13N3O8P -> H+ + Cytidine + Orthophosphate_HO4P  (cytosol)

48. (S)-Dihydroorotate amidohydrolase, EC 3.5.2.3
   H2O_H2O + (S)-Dihydroorotate_C5H5N2O4 <-> H+ + N-Carbamoyl-L-aspartate_C5H6N2O5  (cytosol)

49. UTP:ammonia ligase(ADP-forming), EC 6.3.4.2
   UTP_C9H12N2O15P3 + H2O_H2O + ATP_C10H13N5O13P3 + L-Glutamine -> L-Tyrosine + 2 H+ + CTP_C9H13N3O14P3 + Orthophosphate_HO4P + ADP_C10H13N5O10P2  (cytosol)

50. Carbon-dioxide:L-glutamine amido-ligase (ADP-forming,, EC 6.3.5.5
   H2O_H2O + 2 ATP_C10H13N5O13P3 + L-Glutamine + HCO3-_CHO3 -> L-Tyrosine + H+ + Orthophosphate_HO4P + 2 ADP_C10H13N5O10P2 + Carbamoyl phosphate  (cytosol)

51. Carbamoyl-phosphate:L-aspartate carbamoyltransferase, EC 2.1.3.2
   L-Aspartate_C4H6NO4 + Carbamoyl phosphate -> 2 H+ + N-Carbamoyl-L-aspartate_C5H6N2O5 + Orthophosphate_HO4P  (cytosol)

52. Uridine 3'-monophosphate phosphohydrolase, EC 3.1.3.6
   H2O_H2O + 3'-UMP_C9H12N2O9P -> H+ + Orthophosphate_HO4P + Uridine  (cytosol)

53. 2',3'-Cyclic UMP 3'-nucleotidohydrolase, EC 3.1.4.16
   H2O_H2O + 2',3'-Cyclic UMP -> 3'-UMP_C9H12N2O9P  (cytosol)

54. dCMP aminohydrolase, EC 3.5.4.12
   H2O_H2O + H+ + dCMP_C9H13N3O7P -> NH3_H4N + dUMP_C9H12N2O8P  (cytosol)

55. 5,10-Methylenetetrahydrofolate:dUMP C-methyltransferase, EC 2.1.1.45
   dUMP_C9H12N2O8P + 5,10-Methylenetetrahydrofolate_C20H21N7O6 -> Dihydrofolate_C19H19N7O6 + dTMP_C10H14N2O8P  (cytosol)

56. 5'-nucleotidase (dUMP), EC 3.1.3.5
   H2O_H2O + dUMP_C9H12N2O8P -> H+ + Orthophosphate_HO4P + Deoxyuridine  (cytosol)

57. 2'-Deoxycytidine 5'-monophosphate phosphohydrolase, EC 3.1.3.-, 3.1.3.5
   H2O_H2O + dCMP_C9H13N3O7P -> H+ + Deoxycytidine + Orthophosphate_HO4P  (cytosol)

58. dUTP nucleotidohydrolase, EC 3.6.1.19, 3.6.1.23
   H2O_H2O + dUTP_C9H12N2O14P3 -> Pyrophosphate_H2O7P2 + dUMP_C9H12N2O8P  (cytosol)

59. UDPglucose pyrophosphohydrolase, EC 3.6.1.45, 3.6.1.8, 3.6.1.9
   H2O_H2O + UDP-glucose_C15H22N2O17P2 -> D-Glucose 1-phosphate + UMP_C9H12N2O9P  (cytosol)

60. TRDR, EC 1.6.4.5, 1.8.1.9
   H+ + trdox_C6H7NO2R2S2 + NADPH_C21H27N7O17P3 <-> NADP+_C21H26N7O17P3 + trdrd_C6H9NO2R2S2  (cytosol)

61. 2'-Deoxycytidine diphosphate:oxidized-thioredoxin 2'-oxidoreductase, EC 1.17.4.1
   trdrd_C6H9NO2R2S2 + CDP_C9H13N3O11P2 -> dCDP_C9H13N3O10P2 + H2O_H2O + trdox_C6H7NO2R2S2  (cytosol)

Subsystem: Pyrimidine metabolism